One subsystem of bigg_universe (cdanielmachado/carveme), a genome-scale metabolic model of an organism or community that the file does not name: 4 reactions.
The model file names no subsystems; reactions are grouped by the subsystem or pathway that their identifiers have in BiGG, VMH, KEGG or MetaCyc, so a group may be only a fragment of its pathway.

1. Linoleate 13-lipoxygenase, EC 1.13.11.12, 1.13.11.33
   Linoleic acid (all cis C18:2) n-6 + O2 <=> (9Z,11E)-(13S)-13-Hydroperoxyoctadeca-9,11-dienoic acid  (cytosol)

2. 13-HPODE dehydratase
   (9Z,11E)-(13S)-13-Hydroperoxyoctadeca-9,11-dienoic acid + 2 H+ <=> (9Z,11E)-(13S)-13-Hydroxyoctadeca-9,11-dienoic acid + H2O  (cytosol)

3. 13-HODE:NAD oxidoreductase, EC 1.1.1.-
   (9Z,11E)-(13S)-13-Hydroxyoctadeca-9,11-dienoic acid + Nicotinamide adenine dinucleotide <=> (9Z,11E)-13-Oxooctadeca-9,11-dienoic acid + H+ + Nicotinamide adenine dinucleotide - reduced  (cytosol)

4. Linoleoyl-CoA delta6-desaturase
   H+ + Linoleic acid (all cis C18:2) n-6 + Nicotinamide adenine dinucleotide - reduced + O2 <=> 2 H2O + Gamma-linolenic acid + Nicotinamide adenine dinucleotide  (cytosol)

Subsystem: Linoleic acid metabolism